Path2Models BMID000000140326: Biotin metabolism
Organism: Kosmotoga olearia (strain TBF 19.5.1)
9 reactions and 6 genes.
The model assigns no subsystems; reactions are grouped by the KEGG pathway of their KEGG reaction, so a group may be only a fragment of its pathway. Arrows are two-way because the pipeline did not curate directions.

1. Biotinyl-5'-AMP:apo-[carboxylase] ligase (AMP-forming) (MNXR48741_i), EC 6.3.4.10, 6.3.4.11, 6.3.4.15, 6.3.4.9
   H(+) + AMP + Holo-[carboxylase] ⇌ biotinyl-5'-AMP + Apo-[carboxylase]  (intracellular)
   Genes: Kole_1726

2. biotin:CoA ligase (AMP-forming) (MNXR934_i), EC 6.2.1.11, 6.3.4.10, 6.3.4.11, 6.3.4.15, 6.3.4.9
   H(+) + ATP + biotin ⇌ diphosphate(3-) + biotinyl-5'-AMP  (intracellular)
   Genes: Kole_1726

3. dethiobiotin:sulfur sulfurtransferase (MNXR59220_i), EC 2.8.1.6
   2 H(+) + dethiobiotin(1-) + 2 S-adenosyl-L-methionine + 2 e(-) + a sulfur acceptor ⇌ biotin + 2 5'-deoxyadenosine + 2 L-methionine zwitterion  (intracellular)
   Genes: Kole_0396 or Kole_0476

4. 3-hydroxyglutaryl-[acp]-methyl-ester:NADP+ oxidoreductase (MNXR61368_i), EC 1.1.1.100
   H(+) + NADPH + 3-Ketoglutaryl-[acp] methyl ester ⇌ NADP(+) + 3-Hydroxyglutaryl-[acp] methyl ester  (intracellular)
   Genes: Kole_0050

5. 3-hydroxyglutaryl-[acp]-methyl-ester hydro-lyase (MNXR61369_i), EC 4.2.1.59
   H2O + Enoylglutaryl-[acp] methyl ester ⇌ 3-Hydroxyglutaryl-[acp] methyl ester  (intracellular)
   Genes: Kole_0968

6. 3-hydroxypimeloyl-[acp]-methyl-ester:NADP+ oxidoreductase (MNXR61372_i), EC 1.1.1.100
   H(+) + NADPH + 3-Ketopimeloyl-[acp] methyl ester ⇌ NADP(+) + 3-Hydroxypimeloyl-[acp] methyl ester  (intracellular)
   Genes: Kole_0050

7. 3-hydroxypimeloyl-[acp]-methyl-ester hydro-lyase (MNXR61373_i), EC 4.2.1.59
   H2O + Enoylpimeloyl-[acp] methyl ester ⇌ 3-Hydroxypimeloyl-[acp] methyl ester  (intracellular)
   Genes: Kole_0968

8. glutaryl-[acp]-methyl-ester:malonyl-[acyl-carrier protein] C-acyltransferase (decarboxylating) (MNXR61371_i), EC 2.3.1.179, 2.3.1.41
   CO(2) + holo-[acyl-carrier protein] + 3-Ketopimeloyl-[acp] methyl ester ⇌ carboxyacetyl-[acyl-carrier protein] + Glutaryl-[acp] methyl ester  (intracellular)
   Genes: Kole_0973

9. malonyl-[acyl-carrier protein]-methyl-ester:malonyl-[acyl-carrier protein] C-acyltransferase (MNXR61367_i), EC 2.3.1.179, 2.3.1.41
   CO(2) + holo-[acyl-carrier protein] + 3-Ketoglutaryl-[acp] methyl ester ⇌ carboxyacetyl-[acyl-carrier protein] + Malonyl-[acp] methyl ester  (intracellular)
   Genes: Kole_0973